Two-component system - Escherichia coli K-12 MG1655
KEGG pathway eco02020
Organism: Escherichia coli K-12 MG1655 (Prokaryotes > Bacteria > Enterobacteria > Escherichia)
Class: Environmental Information Processing > Signal transduction

Two-component signal transduction systems enable bacteria to sense, respond, and adapt to changes in their environment or in their intracellular state. Each two-component system consists of a sensor protein-histidine kinase (HK) and a response regulator (RR). In the prototypical two-component pathway, the sensor HK phosphorylates its own conserved His residue in response to a signal(s) in the environment. Subsequently, the phosphoryl group of HK is transferred onto a specific Asp residue on the RR. The activated RR can then effect changes in cellular physiology, often by regulating gene expression. Two-component pathways thus often enable cells to sense and respond to stimuli by inducing changes in transcription.

[Interactions and regulation]
Orthophosphate is linked to phoR (relation type not given).
phoR activates phoB by phosphorylation.
phoB induces expression of phoA.
Nitrate/Nitrite is linked to narX and narQ (relation type not given).
narX activates narL by phosphorylation.
narL represses expression of frdA, frdB, frdC and frdD.
narL induces expression of narG/narZ, narH/narY, narJ/narW, narI/narV, fdnG, fdnH and fdnI.
narQ activates narP and narL by phosphorylation.
narP induces expression of fdnG, fdnH and fdnI.
Magnesium cation is linked to phoQ (relation type not given).
phoQ activates phoP by phosphorylation.
Polymyxin B is linked to phoQ (relation type not given).
Potassium cation is linked to envZ (relation type not given).
envZ activates ompR by phosphorylation.
ompR induces expression of ompC and ompF.
D-Glucose 6-phosphate is linked to uhpC (relation type not given).
uhpC activates uhpB.
uhpB activates uhpA by phosphorylation.
uhpA induces expression of uhpT.
rstB activates rstA by phosphorylation.
cpxA activates cpxR by phosphorylation.
cpxR induces expression of degP and mzrA.
mzrA activates envZ.
creC activates creB by phosphorylation.
D-Glucose is linked to the complex of rcsC + rcsF (relation type not given).
The complex of rcsC + rcsF activates rcsD by phosphorylation.
rcsD activates the complex of rcsA + rcsB by phosphorylation.
sdiA activates uvrY.
csrA induces expression of barA.
barA activates uvrY by phosphorylation.
Fe3+ is linked to basS (relation type not given).
basS activates basR by phosphorylation.
basR induces expression of arnB.
Copper is linked to cusS (relation type not given).
cusS activates cusR by phosphorylation.
cusR induces expression of cusC, cusF, cusB and cusA.
baeS activates baeR by phosphorylation.
baeR induces expression of mdtD and acrD.
baeR represses expression of mdtA, mdtB and mdtC.
evgS activates evgA by phosphorylation.
evgA represses expression of emrK and emrY.
evgA induces expression of safA.
safA activates phoQ.
fimZ induces expression of ampC.
Trimethylamine N-oxide is linked to torS (relation type not given).
torS activates torR by phosphorylation.
torR induces expression of torC, torA and torD.
L-Noradrenaline/L-Adrenaline activates qseC.
qseC activates qseB by phosphorylation.
qseB induces expression of fliC, fliA, motA, flhD and flhC.
Potassium cation activates kdpD.
kdpD activates kdpE by phosphorylation.
kdpE induces expression of kdpA, kdpB, kdpC and kdpF.
Ubiquinone/Menaquinone/2-Demethylmenaquinone inhibits arcB.
arcB activates arcA by phosphorylation.
glnD activates glnB.
glnB activates glnL.
glnL activates glnG by phosphorylation.
glnG induces expression of glnA.
Acetoacetate is linked to atoS (relation type not given).
atoS activates atoC by phosphorylation.
atoC induces expression of atoD, atoA, atoE and atoB/yqeF.
Zinc cation/Lead is linked to zraS (relation type not given).
zraS activates zraR by phosphorylation.
zraR induces expression of zraP.
Nitrogen is linked to glnL (relation type not given).
L-Noradrenaline/L-Adrenaline is linked to qseC (relation type not given).
qseC indirectly activates glrK.
glrK activates the complex of glrR + rpoN by phosphorylation.
The complex of glrR + rpoN induces expression of glmY.
The complex of cheA + trg group (trg, tap, tar, aer, tsr) + cheW activates cheY and cheB by phosphorylation.
cheB inhibits trg group by demethylation.
cheR activates trg group by methylation.
Citrate is linked to dpiB (relation type not given).
dpiB activates dpiA by phosphorylation.
dpiA represses expression of appY.
dpiA induces expression of citC, citD, citE, citF, citX, citG and citT.
Fumarate is linked to dcuS (relation type not given).
dcuS activates dcuR by phosphorylation.
dcuR induces expression of dcuB.
Pyruvate activates btsS.
btsS activates btsR by phosphorylation.
btsR induces expression of btsT.
Pyruvate activates pyrS.
pyrS activates pyrR by phosphorylation.
pyrR induces expression of yhjX.
flgM inhibits fliA.

[Genes]
phoR (b0400): sensor histidine kinase PhoR [K07636; EC 2.7.13.3]
phoB (b0399): DNA-binding transcriptional dual regulator PhoB [K07657]
phoA (b0383): alkaline phosphatase [K01077; EC 3.1.3.1]
pstS (b3728): phosphate ABC transporter periplasmic binding protein [K02040]
phoQ (b1129): sensor histidine kinase PhoQ [K07637; EC 2.7.13.3]
phoP (b1130): DNA-binding transcriptional dual regulator PhoP [K07660]
envZ (b3404): sensor histidine kinase EnvZ [K07638; EC 2.7.13.3]
ompR (b3405): DNA-binding transcriptional dual regulator OmpR [K07659]
ompC (b2215): outer membrane porin C [K09475]
ompF (b0929): outer membrane porin F [K09476]
cpxA (b3911): sensor histidine kinase CpxA [K07640; EC 2.7.13.3]
cpxR (b3912): DNA-binding transcriptional dual regulator CpxR [K07662]
mzrA (b3096): modulator protein MzrA [K25864]
rstB (b1609): sensory histidine kinase RstB [K07639; EC 2.7.13.3]
rstA (b1608): DNA-binding transcriptional regulator RstA [K07661]
degP (b0161): periplasmic serine endoprotease DegP [K04771; EC 3.4.21.107]
creC (b4399): sensory histidine kinase CreC [K07641; EC 2.7.13.3]
creB (b4398): DNA-binding transcriptional regulator CreB [K07663]
baeS (b2078): sensor histidine kinase BaeS [K07642; EC 2.7.13.3]
baeR (b2079): DNA-binding transcriptional activator BaeR [K07664]
mdtA (b2074): multidrug efflux pump membrane fusion protein MdtA [K07799]
mdtB (b2075): multidrug efflux pump RND permease subunit MdtB [K07788]
mdtC (b2076): multidrug efflux pump RND permease subunit MdtC [K07789]
mdtD (b2077): putative multidrug efflux pump MdtD [K18326]
acrD (b2470): multidrug efflux pump RND permease AcrD [K18324]
basS (b4112): sensor histidine kinase BasS [K07643; EC 2.7.13.3]
basR (b4113): DNA-binding transcriptional dual regulator BasR [K07771]
arnB (b2253): UDP-4-amino-4-deoxy-L-arabinose aminotransferase [K07806; EC 2.6.1.87]
cusS (b0570): sensor histidine kinase CusS [K07644; EC 2.7.13.3]
cusR (b0571): DNA-binding transcriptional activator CusR [K07665]
cusC (b0572): copper/silver export system outer membrane channel [K07796]
cusF (b0573): copper/silver export system periplasmic binding protein [K07810]
cusB (b0574): copper/silver export system membrane fusion protein [K07798]
cusA (b0575): copper/silver export system RND permease [K07787]
hprS (b1968): sensor histidine kinase HprS [K29146; EC 2.7.13.3]
hprR (b1969): DNA-binding transcriptional dual regulator HprR [K29147]
hiuH (b1970): hydroxyisourate hydrolase/transthyretin-related protein [K07127; EC 3.5.2.17]
msrP (b1971): protein-L-methionine sulfoxide reductase catalytic subunit MsrP [K07147; EC 1.8.-.-]
msrQ (b1972): membrane-bound flavocytochrome MsrQ [K17247]
qseC (b3026): sensor histidine kinase QseC [K07645; EC 2.7.13.3]
qseB (b3025): DNA-binding transcriptional activator QseB [K07666]
flhD (b1892): DNA-binding transcriptional dual regulator FlhD [K02403]
flhC (b1891): DNA-binding transcriptional dual regulator FlhC [K02402]
fliC (b1923): flagellar filament structural protein [K02406]
fliA (b1922): RNA polymerase sigma factor FliA [K02405]
motA (b1890): motility protein A [K02556]
kdpD (b0695): sensor histidine kinase KdpD [K07646; EC 2.7.13.3]
kdpE (b0694): DNA-binding transcriptional activator KdpE [K07667]
kdpA (b0698): K(+) transporting P-type ATPase subunit KdpA [K01546]
kdpB (b0697): K(+) transporting P-type ATPase subunit KdpB [K01547; EC 7.2.2.6]
kdpC (b0696): K(+) transporting P-type ATPase subunit KdpC [K01548]
kdpF (b4513): K(+) transporting P-type ATPase subunit KdpF [K01545]
torS (b0993): sensor histidine kinase TorS [K07647; EC 2.7.13.3]
torR (b0995): DNA-binding transcriptional dual regulator TorR [K07772]
torC (b0996): cytochrome c menaquinol dehydrogenase TorC [K03532]
torA (b0997): trimethylamine N-oxide reductase 1 [K07811; EC 1.7.2.3]
torD (b0998): trimethylamine-N-oxide reductase-specific chaperone [K03533]
arcB (b3210): sensor histidine kinase ArcB [K07648; EC 2.7.13.3]
arcA (b4401): DNA-binding transcriptional dual regulator ArcA [K07773]
dnaA (b3702): chromosomal replication initiator protein DnaA [K02313]
ddpX (b1488): D-alanyl-D-alanine dipeptidase [K08641; EC 3.4.13.22]
fepA (b0584): ferric enterobactin outer membrane transporter [K19611]
dpiB (b0619): sensor histidine kinase DpiB [K07700; EC 2.7.13.3]
dpiA (b0620): DNA-binding transcriptional dual regulator DpiA [K07702]
citC (b0618): citrate lyase synthetase [K01910; EC 6.2.1.22]
citD (b0617): citrate lyase acyl carrier protein [K01646]
citE (b0616): citrate lyase beta subunit [K01644; EC 4.1.3.34]
citF (b0615): citrate lyase alpha subunit [K01643; EC 2.8.3.10]
citX (b0614): apo-citrate lyase phosphoribosyl-dephospho-CoA transferase [K05964; EC 2.7.7.61]
citG (b0613): triphosphoribosyl-dephospho-CoA synthase [K05966; EC 2.4.2.52]
citT (b0612): citrate:succinate antiporter [K09477]
appY (b0564): DNA-binding transcriptional activator AppY [K07780]
dcuS (b4125): sensor histidine kinase DcuS [K07701; EC 2.7.13.3]
dcuR (b4124): DNA-binding transcriptional activator DcuR [K07703]
dcuB (b4123): anaerobic C4-dicarboxylate transporter DcuB [K07792]
maeA (b1479): malate dehydrogenase (oxaloacetate-decarboxylating) [K00027; EC 1.1.1.38]
btsS (b2126): high-affinity pyruvate receptor [K27882; EC 2.7.13.3]
btsR (b2125): DNA-binding transcriptional dual regulator BtsR [K27883]
btsT (b4354): pyruvate:H(+) symporter [K23676]
pyrS (b2380): sensor histidine kinase PyrS [K27884; EC 2.7.13.3]
pyrR (b2381): DNA-binding transcriptional activator PyrR [K27885]
yhjX (b3547): putative transporter YhjX [K08177]
narX (b1222): sensor histidine kinase NarX [K07673; EC 2.7.13.3]
narL (b1221): DNA-binding transcriptional dual regulator NarL [K07684]
narQ (b2469): sensor histidine kinase NarQ [K07674; EC 2.7.13.3]
narP (b2193): DNA-binding transcriptional dual regulator NarP [K07685]
narG (b1224): nitrate reductase A subunit alpha [K00370; EC 1.7.5.1, 1.7.99.-]
narZ (b1468): nitrate reductase Z subunit alpha [K00370; EC 1.7.5.1, 1.7.99.-]
narH (b1225): nitrate reductase A subunit beta [K00371; EC 1.7.5.1, 1.7.99.-]
narY (b1467): nitrate reductase Z subunit beta [K00371; EC 1.7.5.1, 1.7.99.-]
narI (b1227): nitrate reductase A subunit gamma [K00374; EC 1.7.5.1, 1.7.99.-]
narV (b1465): nitrate reductase Z subunit gamma [K00374; EC 1.7.5.1, 1.7.99.-]
narJ (b1226): nitrate reductase 1 molybdenum cofactor assembly chaperone [K00373]
narW (b1466): NarW, putative private chaperone for NarZ nitrate reductase subunit [K00373]
fdnG (b1474): formate dehydrogenase N subunit alpha [K08348; EC 1.17.5.3]
fdnH (b1475): formate dehydrogenase N subunit beta [K08349]
fdnI (b1476): formate dehydrogenase N subunit gamma [K08350]
frdA (b4154): fumarate reductase flavoprotein subunit [K00244; EC 1.3.5.1]
frdB (b4153): fumarate reductase iron-sulfur protein [K00245; EC 1.3.5.1]
frdC (b4152): fumarate reductase membrane protein FrdC [K00246]
frdD (b4151): fumarate reductase membrane protein FrdD [K00247]
uhpC (b3667): inner membrane protein sensing glucose-6-phosphate [K07783]
uhpB (b3668): sensory histidine kinase UhpB [K07675; EC 2.7.13.3]
uhpA (b3669): DNA-binding transcriptional activator UhpA [K07686]
uhpT (b3666): hexose-6-phosphate:phosphate antiporter [K07784]
rcsF (b0196): sensor lipoprotein RcsF [K06080]
rcsC (b2218): histidine kinase RcsC [K07677; EC 2.7.13.3]
rcsD (b2216): RcsD phosphotransferase [K07676; EC 2.7.13.3]
rcsA (b1951): DNA-binding transcriptional activator RcsA [K07781]
rcsB (b2217): DNA-binding transcriptional activator RcsB [K07687]
barA (b2786): sensor histidine kinase BarA [K07678; EC 2.7.13.3]
uvrY (b1914): DNA-binding transcriptional activator UvrY [K07689]
sdiA (b1916): DNA-binding transcriptional dual regulator SdiA [K07782]
csrA (b2696): carbon storage regulator [K03563]
evgS (b2370): sensor histidine kinase EvgS [K07679; EC 2.7.13.3]
evgA (b2369): DNA-binding transcriptional activator EvgA [K07690]
emrK (b2368): tripartite efflux pump membrane fusion protein EmrK [K07797]
emrY (b2367): tripartite efflux pump membrane subunit EmrY [K07786]
safA (b1500): two-component system connector SafA [K23236]
fimZ (b0535): putative LuxR family transcriptional regulator FimZ [K07688]
ampC (b4150): beta-lactamase [K01467; EC 3.5.2.6]
elfD (b0939): putative fimbrial chaperone ElfD [K07346]
yraI (b3143): putative fimbrial chaperone YraI [K07346]
fimC (b4316): type 1 fimbriae periplasmic chaperone [K07346]
htrE (b0139): putative fimbrial usher protein HtrE [K07347]
elfC (b0940): putative fimbrial usher protein ElfC [K07347]
yehB (b2109): putative fimbrial usher protein YehB [K07347]
yraJ (b3144): putative fimbrial usher protein YraJ [K07347]
fimD (b4317): type I fimbriae usher protein [K07347]
glnD (b0167): protein-PII uridylyltransferase/uridylyl-removing enzyme [K00990; EC 2.7.7.59]
glnB (b2553): nitrogen regulatory protein PII-1 [K04751]
glnL (b3869): protein histidine kinase NtrB [K07708; EC 2.7.13.3]
glnG (b3868): DNA-binding transcriptional dual regulator NtrC [K07712]
glnA (b3870): glutamine synthetase [K01915; EC 6.3.1.2]
zraS (b4003): sensor histidine kinase ZraS [K07709; EC 2.7.13.3]
zraR (b4004): DNA-binding transcriptional activator ZraR [K07713]
zraP (b4002): signaling pathway modulator ZraP [K07803]
atoS (b2219): sensor histidine kinase AtoS [K07710; EC 2.7.13.3]
atoC (b2220): DNA-binding transcriptional activator/ornithine decarboxylase inhibitor AtoC [K07714]
atoD (b2221): acetyl-CoA:acetoacetyl-CoA transferase subunit alpha [K01034; EC 2.8.3.8, 2.8.3.9]
atoA (b2222): acetyl-CoA:acetoacetyl-CoA transferase subunit beta [K01035; EC 2.8.3.8, 2.8.3.9]
atoE (b2223): short chain fatty acid transporter [K02106]
atoB (b2224): acetyl-CoA acetyltransferase [K00626; EC 2.3.1.9]
yqeF (b2844): putative acyltransferase [K00626; EC 2.3.1.9]
dctA (b3528): C4 dicarboxylate/orotate:H(+) symporter [K11103]
rpoN (b3202): RNA polymerase sigma factor RpoN [K03092]
glrK (b2556): histidine kinase GlrK [K07711; EC 2.7.13.3]
glrR (b2554): DNA-binding transcriptional activator GlrR [K07715]
glmY (b4441): small regulatory RNA GlmY [K15841]
hyaA (b0972): hydrogenase 1 small subunit [K06282; EC 1.12.99.6]
hybO (b2997): hydrogenase 2 small subunit [K06282; EC 1.12.99.6]
hyaB (b0973): hydrogenase 1 large subunit [K06281; EC 1.12.99.6]
hybC (b2994): hydrogenase 2 large subunit [K06281; EC 1.12.99.6]
hyaC (b0974): hydrogenase 1 cytochrome b subunit [K03620]
cheR (b1884): chemotaxis protein methyltransferase [K00575; EC 2.1.1.80]
tsr (b4355): methyl-accepting chemotaxis protein Tsr [K05874]
tar (b1886): methyl-accepting chemotaxis protein Tar [K05875]
trg (b1421): methyl-accepting chemotaxis protein Trg [K05876]
tap (b1885): methyl-accepting chemotaxis protein Tap [K05877]
aer (b3072): aerotaxis receptor [K03776]
cheW (b1887): chemotaxis protein CheW [K03408]
cheA (b1888): chemotaxis protein CheA [K03407; EC 2.7.13.3]
cheY (b1882): chemotaxis protein CheY [K03413]
cheB (b1883): protein-glutamate methylesterase/protein glutamine deamidase [K03412; EC 3.1.1.61, 3.5.1.44]
yiaO (b3579): 2,3-diketo-L-gulonate:Na(+) symporter - periplasmic binding protein [K11688]
yiaM (b3577): 2,3-diketo-L-gulonate:Na(+) symporter - membrane subunit [K11689]
yiaN (b3578): 2,3-diketo-L-gulonate:Na(+) symporter - membrane subunit [K11690]
gltL (b0652): glutamate/aspartate ABC transporter ATP binding subunit [K10004; EC 7.4.2.1]
gltK (b0653): glutamate/aspartate ABC transporter membrane subunit GltK [K10002]
gltJ (b0654): glutamate/aspartate ABC transporter membrane subunit GltJ [K10003]
gltI (b0655): glutamate/aspartate ABC transporter periplasmic binding protein [K10001]
crp (b3357): DNA-binding transcriptional dual regulator CRP [K10914]
glsA (b0485): glutaminase 1 [K01425; EC 3.5.1.2]
glsB (b1524): glutaminase 2 [K01425; EC 3.5.1.2]
cydA (b0733): cytochrome bd-I subunit 1 [K00425; EC 7.1.1.7]
appC (b0978): cytochrome bd-II subunit 1 [K00425; EC 7.1.1.7]
cydB (b0734): cytochrome bd-I subunit 2 [K00426; EC 7.1.1.7]
appB (b0979): cytochrome bd-II subunit 2 [K00426; EC 7.1.1.7]
cydX (b4515): cytochrome bd-I accessory subunit CydX [K00424; EC 7.1.1.7]
appX (b4592): cytochrome bd-II accessory subunit AppX [K22501; EC 7.1.1.7]
tolC (b3035): outer membrane channel TolC [K12340]
gfcE (b0983): putative exopolysaccharide export lipoprotein GfcE [K01991]
wza (b2062): outer membrane polysaccharide export protein Wza [K01991]
etp (b0982): phosphotyrosine-protein phosphatase Etp [K25307; EC 3.1.3.48]
wzb (b2061): protein-tyrosine phosphatase [K25307; EC 3.1.3.48]
etk (b0981): protein-tyrosine kinase Etk [K16692; EC 2.7.10.3]
wzc (b2060): protein-tyrosine kinase Wzc [K16692; EC 2.7.10.3]
wecB (b3786): UDP-N-acetylglucosamine 2-epimerase [K01791; EC 5.1.3.14]
wecC (b3787): UDP-N-acetyl-D-mannosamine dehydrogenase [K02472; EC 1.1.1.336]
ybhC (b0772): outer membrane lipoprotein YbhC [K01051; EC 3.1.1.11]
fecI (b4293): RNA polymerase sigma factor FecI [K23514]
fecR (b4292): ferric citrate regulator FecR [K07165]
flgM (b1071): anti-sigma factor for FliA (sigma(28)) [K02398]

[Compounds on the reference map, across all species]
Oxygen; Orthophosphate; L-Glutamate; D-Glucose; Manganese; Oxaloacetate; Zinc cation; Succinate; L-Aspartate; L-Glutamine; Copper; Nitrite; D-Glucose 6-phosphate; Fumarate; (S)-Malate; Citrate; Acetoacetate; CO; Potassium cation; Nitrate; Hydrogen; Nickel; Magnesium cation; Ubiquinone; Nitric oxide; L-Noradrenaline; Nitrogen; L-Adrenaline; Menaquinone; L-Fucose; Trimethylamine N-oxide; Bacitracin; Tetrathionate; (3R)-3-Hydroxydodecanoyl-[acyl-carrier protein]; 2-Demethylmenaquinone; Fe-enterobactin; Vancomycin; Lead; Polymyxin B; N-(3-(S)-Hydroxybutyryl)homoserine lactone; 3-Hydroxy-palmitic acid methyl ester; Ramoplanin A2; Colistin sulfate; Fe3+; AI-2; 3',5'-Cyclic diGMP; CAI-1; 12-Methyltetradecanoic acid; cis-11-Methyl-2-dodecenoic acid; AIP-1; CSP; AIP-2; AIP-3; AIP-4; AgrD1 peptide

[Related pathways]
Oxidative phosphorylation; Peptidoglycan biosynthesis; Nitrogen metabolism; Bacterial chemotaxis; Flagellar assembly; Bacterial secretion system

[References]
Yamamoto K et al. Functional characterization in vitro of all two-component signal transduction systems from Escherichia coli. J Biol Chem 280:1448-56 (2005) doi:10.1074/jbc.M410104200
Abdel-Fattah WR et al. Bacillus subtilis phosphorylated PhoP: direct activation of the E(sigma)A- and repression of the E(sigma)E-responsive phoB-PS+V promoters during pho response. J Bacteriol 187:5166-78 (2005) doi:10.1128/JB.187.15.5166-5178.2005
Navarre WW et al. Co-regulation of Salmonella enterica genes required for virulence and resistance to antimicrobial peptides by SlyA and PhoP/PhoQ. Mol Microbiol 56:492-508 (2005) doi:10.1111/j.1365-2958.2005.04553.x
Cai SJ and Inouye M. EnvZ-OmpR interaction and osmoregulation in Escherichia coli. J Biol Chem 277:24155-61 (2002) doi:10.1074/jbc.M110715200
Batchelor E et al. The Escherichia coli CpxA-CpxR envelope stress response system regulates expression of the porins ompF and ompC. J Bacteriol 187:5723-31 (2005) doi:10.1128/JB.187.16.5723-5731.2005
Nagakubo S et al. The putative response regulator BaeR stimulates multidrug resistance of Escherichia coli via a novel multidrug exporter system, MdtABC. J Bacteriol 184:4161-7 (2002) doi:10.1128/JB.184.15.4161-4167.2002
Hagiwara D et al. A Genome-wide view of the Escherichia coli BasS-BasR two-component system implicated in iron-responses. Biosci Biotechnol Biochem 68:1758-67 (2004) doi:10.1271/bbb.68.1758
Munson GP et al. Identification of a copper-responsive two-component system on the chromosome of Escherichia coli K-12. J Bacteriol 182:5864-71 (2000) doi:10.1128/JB.182.20.5864-5871.2000
Sperandio V et al. Quorum sensing Escherichia coli regulators B and C (QseBC): a novel two-component regulatory system involved in the regulation of flagella and motility by quorum sensing in E. coli. Mol Microbiol 43:809-21 (2002) doi:10.1046/j.1365-2958.2002.02803.x
Epstein W. The roles and regulation of potassium in bacteria. Prog Nucleic Acid Res Mol Biol 75:293-320 (2003) doi:10.1016/S0079-6603(03)75008-9
Ansaldi M et al. The TorR high-affinity binding site plays a key role in both torR autoregulation and torCAD operon expression in Escherichia coli. J Bacteriol 182:961-6 (2000) doi:10.1128/JB.182.4.961-966.2000
Malpica R et al. Identification of a quinone-sensitive redox switch in the ArcB sensor kinase. Proc Natl Acad Sci U S A 101:13318-23 (2004) doi:10.1073/pnas.0403064101
Widenhorn KA et al. Genetic regulation of the tricarboxylate transport operon (tctI) of Salmonella typhimurium. J Bacteriol 171:4436-41 (1989) PMID:2666399
Hyyrylainen HL et al. A novel two-component regulatory system in Bacillus subtilis for the survival of severe secretion stress. Mol Microbiol 41:1159-72 (2001) doi:10.1046/j.1365-2958.2001.02576.x
Zhang X and Hulett FM. ResD signal transduction regulator of aerobic respiration in Bacillus subtilis: ctaA promoter regulation. Mol Microbiol 37:1208-19 (2000) doi:10.1046/j.1365-2958.2000.02076.x
Senadheera MD et al. A VicRK signal transduction system in Streptococcus mutans affects gtfBCD, gbpB, and ftf expression, biofilm formation, and genetic competence development. J Bacteriol 187:4064-76 (2005) doi:10.1128/JB.187.12.4064-4076.2005
He H and Zahrt TC. Identification and characterization of a regulatory sequence recognized by Mycobacterium tuberculosis persistence regulator MprA. J Bacteriol 187:202-12 (2005) doi:10.1128/JB.187.1.202-212.2005
Hutchings MI. Unusual two-component signal transduction pathways in the actinobacteria. Adv Appl Microbiol 61:1-26 (2007) doi:10.1016/S0065-2164(06)61001-0
Kramer R. Osmosensing and osmosignaling in Corynebacterium glutamicum. Amino Acids 37:487-97 (2009) doi:10.1007/s00726-009-0271-6
Eraso JM and Kaplan S. Oxygen-insensitive synthesis of the photosynthetic membranes of Rhodobacter sphaeroides: a mutant histidine kinase. J Bacteriol 177:2695-706 (1995) PMID:7751278
Haydel SE et al. In vitro evidence of two-component system phosphorylation between the Mycobacterium tuberculosis TrcR/TrcS proteins. Microb Pathog 26:195-206 (1999) doi:10.1006/mpat.1998.0265
Quisel JD et al. In vivo effects of sporulation kinases on mutant Spo0A proteins in Bacillus subtilis. J Bacteriol 183:6573-8 (2001) doi:10.1128/JB.183.22.6573-6578.2001
Kaspar S and Bott M. The sensor kinase CitA (DpiB) of Escherichia coli functions as a high-affinity citrate receptor. Arch Microbiol 177:313-21 (2002) doi:10.1007/s00203-001-0393-z
Janausch IG et al. Function of DcuS from Escherichia coli as a fumarate-stimulated histidine protein kinase in vitro. J Biol Chem 277:39809-14 (2002) doi:10.1074/jbc.M204482200
Brunskill EW and Bayles KW. Identification and molecular characterization of a putative regulatory locus that affects autolysis in Staphylococcus aureus. J Bacteriol 178:611-8 (1996) PMID:8550490
Fujimoto DF et al. Analysis of genetic elements controlling Staphylococcus aureus lrgAB expression: potential role of DNA topology in SarA regulation. J Bacteriol 182:4822-8 (2000) doi:10.1128/JB.182.17.4822-4828.2000
Dufour P et al. High genetic variability of the agr locus in Staphylococcus species. J Bacteriol 184:1180-6 (2002) doi:10.1128/JB.184.4.1180-1186.2002
Rabin RS and Stewart V. Dual response regulators (NarL and NarP) interact with dual sensors (NarX and NarQ) to control nitrate- and nitrite-regulated gene expression in Escherichia coli K-12. J Bacteriol 175:3259-68 (1993) PMID:8501030
Chiang RC et al. 'Locked-on' and 'locked-off' signal transduction mutations in the periplasmic domain of the Escherichia coli NarQ and NarX sensors affect nitrate- and nitrite-dependent regulation by NarL and NarP. Mol Microbiol 24:1049-60 (1997) PMID:9220011
Verhamme DT et al. Cooperativity in signal transfer through the Uhp system of Escherichia coli. J Bacteriol 184:4205-10 (2002) doi:10.1128/JB.184.15.4205-4210.2002
Hagiwara D et al. Genome-wide analyses revealing a signaling network of the RcsC-YojN-RcsB phosphorelay system in Escherichia coli. J Bacteriol 185:5735-46 (2003) doi:10.1128/JB.185.19.5735-5746.2003
Hirakawa H et al. Beta-lactam resistance modulated by the overexpression of response regulators of two-component signal transduction systems in Escherichia coli. J Antimicrob Chemother 52:576-82 (2003) doi:10.1093/jac/dkg406
Suzuki K et al. Regulatory circuitry of the CsrA/CsrB and BarA/UvrY systems of Escherichia coli. J Bacteriol 184:5130-40 (2002) doi:10.1128/JB.184.18.5130-5140.2002
Kato A et al. Transcription of emrKY is regulated by the EvgA-EvgS two-component system in Escherichia coli K-12. Biosci Biotechnol Biochem 64:1203-9 (2000) doi:10.1271/bbb.64.1203
Ansaldi M and Dubnau D. Diversifying selection at the Bacillus quorum-sensing locus and determinants of modification specificity during synthesis of the ComX pheromone. J Bacteriol 186:15-21 (2004) doi:10.1128/JB.186.1.15-21.2004
Gabdrakhmanova L et al. Salt stress induction of glutamyl endopeptidase biosynthesis in Bacillus intermedius. Microbiol Res 160:233-42 (2005) doi:10.1016/j.micres.2004.05.005
Aguilar PS et al. Molecular basis of thermosensing: a two-component signal transduction thermometer in Bacillus subtilis. EMBO J 20:1681-91 (2001) doi:10.1093/emboj/20.7.1681
Kuroda M et al. Two-component system VraSR positively modulates the regulation of cell-wall biosynthesis pathway in Staphylococcus aureus. Mol Microbiol 49:807-21 (2003) doi:10.1046/j.1365-2958.2003.03599.x
Saini DK et al. DevR-DevS is a bona fide two-component system of Mycobacterium tuberculosis that is hypoxia-responsive in the absence of the DNA-binding domain of DevR. Microbiology 150:865-75 (2004) doi:10.1099/mic.0.26218-0
Fedtke I et al. The nitrate reductase and nitrite reductase operons and the narT gene of Staphylococcus carnosus are positively controlled by the novel two-component system NreBC. J Bacteriol 184:6624-34 (2002) doi:10.1128/JB.184.23.6624-6634.2002
Shiau SP et al. Effects of insertions and deletions in glnG (ntrC) of Escherichia coli on nitrogen regulator I-dependent DNA binding and transcriptional activation. J Bacteriol 175:190-9 (1993) PMID:8416895
Leonhartsberger S et al. The hydH/G Genes from Escherichia coli code for a zinc and lead responsive two-component regulatory system. J Mol Biol 307:93-105 (2001) doi:10.1006/jmbi.2000.4451
Lioliou EE and Kyriakidis DA. The role of bacterial antizyme: From an inhibitory protein to AtoC transcriptional regulator. Microb Cell Fact 3:8 (2004) doi:10.1186/1475-2859-3-8
Yamamoto K and Ishihama A. Transcriptional response of Escherichia coli to external copper. Mol Microbiol 56:215-27 (2005) doi:10.1111/j.1365-2958.2005.04532.x
Ashby MK and Mullineaux CW. Cyanobacterial ycf27 gene products regulate energy transfer from phycobilisomes to photosystems I and II. FEMS Microbiol Lett 181:253-60 (1999) doi:10.1111/j.1574-6968.1999.tb08852.x
Lopez-Maury L et al. A two-component signal transduction system involved in nickel sensing in the cyanobacterium Synechocystis sp. PCC 6803. Mol Microbiol 43:247-56 (2002) doi:10.1046/j.1365-2958.2002.02741.x
Glover RT et al. The two-component regulatory system senX3-regX3 regulates phosphate-dependent gene expression in Mycobacterium smegmatis. J Bacteriol 189:5495-503 (2007) doi:10.1128/JB.00190-07
Hsiao HY et al. Control of photosynthetic and high-light-responsive genes by the histidine kinase DspA: negative and positive regulation and interactions between signal transduction pathways. J Bacteriol 186:3882-8 (2004) doi:10.1128/JB.186.12.3882-3888.2004
Mutsuda M et al. Biochemical properties of CikA, an unusual phytochrome-like histidine protein kinase that resets the circadian clock in Synechococcus elongatus PCC 7942. J Biol Chem 278:19102-10 (2003) doi:10.1074/jbc.M213255200
Yeh KC et al. A cyanobacterial phytochrome two-component light sensory system. Science 277:1505-8 (1997) PMID:9278513
Niu S et al. Salmonella typhimurium pgtB mutants conferring constitutive expression of phosphoglycerate transporter pgtP independent of pgtC. J Bacteriol 177:4297-302 (1995) PMID:7635815
Takai N et al. A KaiC-associating SasA-RpaA two-component regulatory system as a major circadian timing mediator in cyanobacteria. Proc Natl Acad Sci U S A 103:12109-14 (2006) doi:10.1073/pnas.0602955103
Janausch IG et al. C4-dicarboxylate carriers and sensors in bacteria. Biochim Biophys Acta 1553:39-56 (2002) doi:10.1016/S0005-2728(01)00233-X
Zhou YF et al. C4-dicarboxylates sensing mechanism revealed by the crystal structures of DctB sensor domain. J Mol Biol 383:49-61 (2008) doi:10.1016/j.jmb.2008.08.010
Novick RP and Jiang D. The staphylococcal saeRS system coordinates environmental signals with agr quorum sensing. Microbiology 149:2709-17 (2003) PMID:14523104 [Staphylococcus]
Leech AJ et al. The NtrC family regulator AlgB, which controls alginate biosynthesis in mucoid Pseudomonas aeruginosa, binds directly to the algD promoter. J Bacteriol 190:581-9 (2008) PMID:17981963 [Pseudomonas]
Paul R et al. Allosteric regulation of histidine kinases by their cognate response regulator determines cell fate. Cell 133:452-61 (2008) PMID:18455986 [Caulobacter]
Whitchurch CB et al. Characterization of a complex chemosensory signal transduction system which controls twitching motility in Pseudomonas aeruginosa. Mol Microbiol 52:873-93 (2004) PMID:15101991 [Pseudomonas]
Yoshihara S and Ikeuchi M. Phototactic motility in the unicellular cyanobacterium Synechocystis sp. PCC 6803. Photochem Photobiol Sci 3:512-8 (2004) PMID:15170479 [Synechocystis]
Ogawa T et al. A two-component signal transduction pathway regulates manganese homeostasis in Synechocystis 6803, a photosynthetic organism. J Biol Chem 277:28981-6 (2002) PMID:12039966 [Synechocystis]
Yamaguchi K et al. A two-component Mn2+-sensing system negatively regulates expression of the mntCAB operon in Synechocystis. Plant Cell 14:2901-13 (2002) PMID:12417709 [Synechocystis]
Mascher T et al. Antibiotic-inducible promoter regulated by the cell envelope stress-sensing two-component system LiaRS of Bacillus subtilis. Antimicrob Agents Chemother 48:2888-96 (2004) PMID:15273097 [Bacillus]
Hyyrylainen HL et al. Transcriptome analysis of the secretion stress response of Bacillus subtilis. Appl Microbiol Biotechnol 67:389-96 (2005) PMID:15856219 [Bacillus]
Serizawa M and Sekiguchi J. The Bacillus subtilis YdfHI two-component system regulates the transcription of ydfJ, a member of the RND superfamily. Microbiology 151:1769-78 (2005) PMID:15941986 [Bacillus]
Ohki R et al. The BceRS two-component regulatory system induces expression of the bacitracin transporter, BceAB, in Bacillus subtilis. Mol Microbiol 49:1135-44 (2003) PMID:12890034 [Bacillus]
Ogura M et al. The Bacillus subtilis NatK-NatR two-component system regulates expression of the natAB operon encoding an ABC transporter for sodium ion extrusion. Microbiology 153:667-75 (2007) PMID:17322186 [Bacillus]
Yamamoto H et al. The CitST two-component system regulates the expression of the Mg-citrate transporter in Bacillus subtilis. Mol Microbiol 37:898-912 (2000) PMID:10972810 [Bacillus]
Satomura T et al. Enhancement of glutamine utilization in Bacillus subtilis through the GlnK-GlnL two-component regulatory system. J Bacteriol 187:4813-21 (2005) PMID:15995196 [Bacillus]
Doan T et al. The Bacillus subtilis ywkA gene encodes a malic enzyme and its transcription is activated by the YufL/YufM two-component system in response to malate. Microbiology 149:2331-43 (2003) PMID:12949160 [Bacillus]
Tanaka K et al. The Bacillus subtilis YufLM two-component system regulates the expression of the malate transporters MaeN (YufR) and YflS, and is essential for utilization of malate in minimal medium. Microbiology 149:2317-29 (2003) PMID:12949159 [Bacillus]
Asai K et al. Regulation of the transport system for C4-dicarboxylic acids in Bacillus subtilis. Microbiology 146 ( Pt 2):263-71 (2000) PMID:10708364 [Bacillus]
Hamblin MJ et al. Sequence analysis and interposon mutagenesis of a sensor-kinase (DctS) and response-regulator (DctR) controlling synthesis of the high-affinity C4-dicarboxylate transport system in Rhodobacter capsulatus. Mol Gen Genet 237:215-24 (1993) PMID:8455557
Forward JA et al. TRAP transporters: a new family of periplasmic solute transport systems encoded by the dctPQM genes of Rhodobacter capsulatus and by homologs in diverse gram-negative bacteria. J Bacteriol 179:5482-93 (1997) PMID:9287004
Martin B et al. Independent evolution of competence regulatory cascades in streptococci? Trends Microbiol 14:339-45 (2006) doi:10.1016/j.tim.2006.06.007
Hensel M et al. The genetic basis of tetrathionate respiration in Salmonella typhimurium. Mol Microbiol 32:275-87 (1999) doi:10.1046/j.1365-2958.1999.01345.x
Guvener ZT and Harwood CS. Subcellular location characteristics of the Pseudomonas aeruginosa GGDEF protein, WspR, indicate that it produces cyclic-di-GMP in response to growth on surfaces. Mol Microbiol 66:1459-73 (2007) doi:10.1111/j.1365-2958.2007.06008.x
Bantinaki E et al. Adaptive divergence in experimental populations of Pseudomonas fluorescens. III. Mutational origins of wrinkly spreader diversity. Genetics 176:441-53 (2007) doi:10.1534/genetics.106.069906
Jiang M et al. Multiple histidine kinases regulate entry into stationary phase and sporulation in Bacillus subtilis. Mol Microbiol 38:535-42 (2000) doi:10.1046/j.1365-2958.2000.02148.x
Jenal U. The role of proteolysis in the Caulobacter crescentus cell cycle and development. Res Microbiol 160:687-95 (2009) doi:10.1016/j.resmic.2009.09.006
Jenal U and Galperin MY. Single domain response regulators: molecular switches with emerging roles in cell organization and dynamics. Curr Opin Microbiol 12:152-60 (2009) doi:10.1016/j.mib.2009.01.010
Drepper T et al. Cross-talk towards the response regulator NtrC controlling nitrogen metabolism in Rhodobacter capsulatus. FEMS Microbiol Lett 258:250-6 (2006) doi:10.1111/j.1574-6968.2006.00228.x
Pawlowski K et al. Characterization of a novel Azorhizobium caulinodans ORS571 two-component regulatory system, NtrY/NtrX, involved in nitrogen fixation and metabolism. Mol Gen Genet 231:124-38 (1991) PMID:1661370
Chatterjee S et al. Living in two worlds: the plant and insect lifestyles of Xylella fastidiosa. Annu Rev Phytopathol 46:243-71 (2008) doi:10.1146/annurev.phyto.45.062806.094342
Dow M. Diversification of the function of cell-to-cell signaling in regulation of virulence within plant pathogenic xanthomonads. Sci Signal 1:pe23 (2008) doi:10.1126/stke.121pe23
Colnaghi Simionato AV et al. Characterization of a putative Xylella fastidiosa diffusible signal factor by HRGC-EI-MS. J Mass Spectrom 42:1375-81 (2007) doi:10.1002/jms.1325
Miller LD et al. Diversity in bacterial chemotactic responses and niche adaptation. Adv Appl Microbiol 66:53-75 (2009) doi:10.1016/S0065-2164(08)00803-4
Eder S et al. A Bacillus subtilis secreted phosphodiesterase/alkaline phosphatase is the product of a Pho regulon gene, phoD. Microbiology 142 ( Pt 8):2041-7 (1996) PMID:8760916
